One subsystem of Path2Models BMID000000141149, a genome-scale metabolic model of Streptococcus pyogenes serotype M3 (strain ATCC BAA-595 / MGAS315): 10 reactions and 5 genes.
The model assigns no subsystems; reactions are grouped by the KEGG pathway of their KEGG reaction, so a group may be only a fragment of its pathway. Arrows are two-way because the pipeline did not curate directions.

reaction | equation | compartment | EC | gene rule | PMID
L-Valine:pyruvate aminotransferase | 3-methyl-2-oxobutanoate + L-alanine zwitterion <-> L-valine zwitterion + pyruvate | intracellular | 2.6.1.66 | SpyM3_1545 or SpyM3_0626 | -
pyruvate:2-oxobutanoate acetaldehydetransferase (decarboxylating) | H(+) + 2-oxobutanoate + pyruvate <-> (S)-2-hydroxy-2-ethyl-3-oxobutanoate + CO(2) | intracellular | 2.2.1.6, 4.1.3.18 | - | -
L-Valine:2-oxoglutarate aminotransferase | 3-methyl-2-oxobutanoate + L-glutamate <-> L-valine zwitterion + 2-oxoglutarate | intracellular | 2.6.1.42, 2.6.1.6 | SpyM3_0626 or SpyM3_1545 or MetaCyc_GJDL_684_MONOMER | -
L-Isoleucine:2-oxoglutarate aminotransferase | 2-oxoglutarate + L-isoleucine zwitterion <-> (S)-3-methyl-2-oxovalerate + L-glutamate | intracellular | 2.6.1.42, 2.6.1.67 | SpyM3_0626 or MetaCyc_GJDL_684_MONOMER | -
L-Isoleucine:NAD+ oxidoreductase(deaminating) | H2O + L-isoleucine zwitterion + NAD(+) <-> H(+) + NADH(2-) + NH4(+) + (S)-3-methyl-2-oxovalerate | intracellular | 1.4.1.9 | SpyM3_0626 | -
(R)-2,3-Dihydroxy-3-methylpentanoate hydro-lyase | H2O + (S)-3-methyl-2-oxovalerate <-> (2R,3R)-2,3-dihydroxy-3-methylpentanoate | intracellular | 4.2.1.9 | - | -
L-leucine:NAD+ oxidoreductase (deaminating) | H(+) + NADH(2-) + NH4(+) + 4-methyl-2-oxopentanoate <-> L-leucine zwitterion + H2O + NAD(+) | intracellular | 1.4.1.9 | SpyM3_0626 | -
L-Leucine:2-oxoglutarate aminotransferase | 4-methyl-2-oxopentanoate + L-glutamate <-> L-leucine zwitterion + 2-oxoglutarate | intracellular | 2.6.1.42, 2.6.1.6, 2.6.1.67 | SpyM3_0626 or MetaCyc_GJDL_684_MONOMER | -
L-Valine:NAD+ oxidoreductase(deaminating) | H(+) + NADH(2-) + NH4(+) + 3-methyl-2-oxobutanoate <-> L-valine zwitterion + H2O + NAD(+) | intracellular | 1.4.1.23, 1.4.1.9 | SpyM3_0626 or SpyM3_1545 | -
L-threonine ammonia-lyase (2-oxobutanoate-forming) | NH4(+) + 2-oxobutanoate <-> L-threonine zwitterion | intracellular | 4.3.1.19 | MetaCyc_GJDL_1925_MONOMER or MetaCyc_GJDL_1926_MONOMER | -

Genes: SpyM3_0626, SpyM3_1545, MetaCyc_GJDL_684_MONOMER, MetaCyc_GJDL_1925_MONOMER, MetaCyc_GJDL_1926_MONOMER

Subsystem: Valine, leucine and isoleucine biosynthesis